EMBL GEMs Streptococcus gallolyticus subsp gallolyticus DSM 16831: Pentose phosphate pathway
Organism: Streptococcus gallolyticus subsp gallolyticus DSM 16831
8 reactions and 8 genes.
The model file names no subsystems; reactions are grouped by the subsystem or pathway that their identifiers have in BiGG, VMH, KEGG or MetaCyc, so a group may be only a fragment of its pathway.

1. 6-phosphogluconate dehydratase, EC 4.2.1.12
   6-Phospho-D-gluconate → 2-Dehydro-3-deoxy-D-gluconate 6-phosphate + H2O  (cytosol)

2. 2-dehydro-3-deoxy-phosphogluconate aldolase, EC 4.1.2.55
   2-Dehydro-3-deoxy-D-gluconate 6-phosphate → Glyceraldehyde 3-phosphate + Pyruvate  (cytosol)
   Genes: WP_012962587.1

3. Transaldolase, EC 2.2.1.2
   Glyceraldehyde 3-phosphate + Sedoheptulose 7-phosphate ⇌ D-Erythrose 4-phosphate + D-Fructose 6-phosphate  (cytosol)
   Genes: WP_077497828.1

4. Transketolase, EC 2.2.1.1
   D-Erythrose 4-phosphate + D-Xylulose 5-phosphate ⇌ D-Fructose 6-phosphate + Glyceraldehyde 3-phosphate  (cytosol)
   Genes: tkt or WP_077497826.1

5. Transketolase, EC 2.2.1.1
   Alpha-D-Ribose 5-phosphate + D-Xylulose 5-phosphate ⇌ Glyceraldehyde 3-phosphate + Sedoheptulose 7-phosphate  (cytosol)
   Genes: tkt or WP_077497826.1

6. Glucose 6 phosphate isomerase, EC 5.3.1.9
   D-Glucose 6-phosphate ⇌ Beta D glucose 6 phosphate  (cytosol)
   Genes: FOC63_RS03175

7. Ribose-5-phosphate isomerase, EC 5.3.1.6
   Alpha-D-Ribose 5-phosphate ⇌ D-Ribulose 5-phosphate  (cytosol)
   Genes: WP_013643463.1 or WP_077496716.1

8. Ribulose 5-phosphate 3-epimerase, EC 5.1.3.1
   D-Ribulose 5-phosphate ⇌ D-Xylulose 5-phosphate  (cytosol)
   Genes: WP_013643476.1